Clostridium_thermocellum_DSM_1313_SEED_model (marcelo-nd/bacarena_DF): Chloroalkane and chloroalkene degradation
Organism: Acetivibrio thermocellus DSM 1313
3 reactions and 4 genes.
The model file names no subsystems; reactions are grouped by the subsystem or pathway that their identifiers have in BiGG, VMH, KEGG or MetaCyc, so a group may be only a fragment of its pathway.

reaction | equation | compartment | EC | gene rule | PMID
trans-3-Chloro-2-propene-1-ol:NAD+ oxidoreductase | NAD + trans-3-Chloro-2-propene-1-ol <-> NADH + H+ + 3-Chloroallyl aldehyde | cytosol_0 | 1.1.1.1 | fig|637887.3.peg.1957 or fig|637887.3.peg.1986 or fig|637887.3.peg.1992 | -
cis-3-Chloro-2-propene-1-ol:NAD+ oxidoreductase | NAD + cis-3-Chloro-2-propene-1-ol <-> NADH + H+ + cis-3-Chloroallyl aldehyde | cytosol_0 | 1.1.1.1 | fig|637887.3.peg.1986 or fig|637887.3.peg.1957 or fig|637887.3.peg.1992 | -
dichloromethane chloride lyase adding H2O chloride hydrolysing formaldehyde forming | H2O + Dichloromethane <-> Formaldehyde + 2 H+ + 2 Cl- | cytosol_0 | 4.5.1.3 | fig|637887.3.peg.178 | -

Genes: fig|637887.3.peg.1957, fig|637887.3.peg.1986, fig|637887.3.peg.1992, fig|637887.3.peg.178